AGORA2 Escherichia coli KTE12: Terpenoid backbone biosynthesis
Organism: Escherichia coli KTE12
20 reactions and 16 genes.

reaction | equation | compartment | EC | gene rule | PMID
DXPS: 1-deoxy-D-xylulose 5-phosphate synthase | Glyceraldehyde 3-phosphate + H+ + Pyruvate -> CO2 + 1-deoxy-D-xylulose 5-phosphate | cytosol | 4.1.3.37 | 1169332.3.370.peg | -
DXPRIr: 1-deoxy-D-xylulose reductoisomerase, reversible | 1-deoxy-D-xylulose 5-phosphate + H+ + NADPH <-> 2-C-methyl-D-erythritol 4-phosphate + NADP+ | cytosol | 1.1.1.267 | WCQ_RS19350 or WP_000811923.1 | -
MEPCT: 2-C-methyl-D-erythritol 4-phosphate cytidylyltransferase | 2-C-methyl-D-erythritol 4-phosphate + CTP + H+ -> 4-(cytidine 5-diphospho)-2-C-methyl-D-erythritol + Diphosphate | cytosol | 2.7.7.60 | WCQ_RS06280 or WP_000246136.1 | -
CDPMEK: 4-(cytidine 5-diphospho)-2-C-methyl-D-erythritol kinase | 4-(cytidine 5-diphospho)-2-C-methyl-D-erythritol + ATP -> 2-phospho-4-(cytidine 5-diphospho)-2-C-methyl-D-erythritol + ADP + H+ | cytosol | 2.7.1.148 | WCQ_RS13870 | -
MECDPS: 2-C-methyl-D-erythritol 2,4-cyclodiphosphate synthase | 2-phospho-4-(cytidine 5-diphospho)-2-C-methyl-D-erythritol -> 2-C-methyl-D-erythritol 2,4-cyclodiphosphate + CMP | cytosol | 4.6.1.12 | WCQ_RS06285 or WP_001219242.1 | -
MECDPDH2: 2C-methyl-D-erythritol 2,4 cyclodiphosphate dehydratase | 2-C-methyl-D-erythritol 2,4-cyclodiphosphate + NADH -> 1-hydroxy-2-methyl-2-(E)-butenyl 4-diphosphate + H2O + NAD+ | cytosol | 1.17.7.1 | WCQ_RS07290 | -
DMPPS: 1-hydroxy-2-methyl-2-(E)-butenyl 4-diphosphate reductase (dmpp) | 1-hydroxy-2-methyl-2-(E)-butenyl 4-diphosphate + H+ + NADH -> Dimethylallyl diphosphate + H2O + NAD+ | cytosol | 1.17.1.2 | WCQ_RS20040 or WP_001166406.1 | -
DMADPMAT: Dimethylallyl-diphosphate:aspulvinone-E dimethylallyltransferase | Aspulvinone E + 2 Dimethylallyl diphosphate <-> Aspulvinone H + 2 Diphosphate | cytosol | - | WCQ_RS21855 | -
DMPPS2r: 4-hydroxy-3-methylbut-2-enyl diphosphate reductase (NADP), reversible | 1-hydroxy-2-methyl-2-(E)-butenyl 4-diphosphate + H+ + NADPH <-> Dimethylallyl diphosphate + H2O + NADP+ | cytosol | 1.17.1.2 | WP_001166406.1 or WCQ_RS20040 | -
LCNGDMAT: dimethylallyl-diphosphate:leachianone-G 2-dimethylallyltransferase | Dimethylallyl diphosphate + Leachianone G <-> Diphosphate + Sophoraflavanone G | cytosol | - | WCQ_RS21225 | -
NGNDMAT: dimethylallyl-diphosphate:naringenin 8-dimethylallyltransferase | Dimethylallyl diphosphate + Naringenin <-> Flavaprenin + Diphosphate | cytosol | - | WCQ_RS00215 | -
IPDPS: 1-hydroxy-2-methyl-2-(E)-butenyl 4-diphosphate reductase (ipdp) | 1-hydroxy-2-methyl-2-(E)-butenyl 4-diphosphate + H+ + NADH -> H2O + Isopentenyl diphosphate + NAD+ | cytosol | 1.17.1.2 | WCQ_RS20040 or WP_001166406.1 | -
GGTT: geranylgeranyltranstransferase | 2-trans,6-trans,10-trans-geranylgeranyl diphosphate(3-) + Isopentenyl diphosphate -> all-trans-Pentaprenyl diphosphate + Diphosphate | cytosol | 2.5.1.81 | WCQ_RS04100 | -
PPTT: trans-pentaprenyltranstransferase | Isopentenyl diphosphate + all-trans-Pentaprenyl diphosphate -> all-trans-Hexaprenyl diphosphate + Diphosphate | cytosol | 2.5.1.90 | WCQ_RS04100 | -
HEXTT: trans-hexaprenyltranstransferase | all-trans-Hexaprenyl diphosphate + Isopentenyl diphosphate -> all-trans-Heptaprenyl diphosphate + Diphosphate | cytosol | 2.5.1.30 | WCQ_RS04100 | -
HETT: all-trans-Heptaprenyltransferase | all-trans-Heptaprenyl diphosphate + Isopentenyl diphosphate -> all-trans-Octaprenyl diphosphate + Diphosphate | cytosol | 2.5.1.90 | WCQ_RS04100 | -
PREN: prenyl transferase | Farnesyl diphosphate + 4 Isopentenyl diphosphate -> all-trans-Heptaprenyl diphosphate + 4 Diphosphate | cytosol | 2.5.1.30 | - | -
IPDPS2: isopentenyl-diphosphateNAD(P)+ oxidoreductase | 1-hydroxy-2-methyl-2-(E)-butenyl 4-diphosphate + H+ + NADPH -> H2O + Isopentenyl diphosphate + NADP+ | cytosol | 1.17.1.2 | WP_001166406.1 or WCQ_RS20040 | -
PCYSOR: S-prenyl-L-cysteine:oxygen oxidoreductase | H2O + O2 + Prenyl-L-cysteine -> L-cysteine + Hydrogen peroxide + Prenal | cytosol | - | WP_001305659.1 | -
SDPNPT: solanesyl-diphosphate:4-hydroxybenzoate nonaprenyltransferase | 4-hydroxybenzoate + all-trans-Nonaprenyl diphosphate; solanesyl diphosphate <-> Nonaprenyl-4-hydroxybenzoate + Diphosphate | cytosol | - | WCQ_RS21855 | -

Genes: WCQ_RS13870, WCQ_RS21855, WCQ_RS20040, WP_001166406.1, WCQ_RS19350, WP_000811923.1, 1169332.3.370.peg, WCQ_RS04100, WCQ_RS21225, WCQ_RS07290, WCQ_RS06285, WP_001219242.1, WCQ_RS06280, WP_000246136.1, WCQ_RS00215, WP_001305659.1